A KEGG organism pathway
Organism: Staphylococcus aureus CA-347 (MRSA) (Prokaryotes > Bacteria > Bacilli > Staphylococcus) (part 6 of 6)
Derived from the reference map by orthology, which does not show that the pathway is active here.

Further reactions
* 4-Aminobutyraldehyde <=> 4-Aminobutanoate. 4-Aminobutyraldehyde + NADP+ + H2O <=> 4-Aminobutanoate + NADPH + H+ (R01986, EC 1.2.1.3). Catalysed by aldehyde dehydrogenase (NAD+): CA347_179, CA347_2201.
* 4-Aminobutyraldehyde <=> 4-Aminobutanoate. 4-Aminobutyraldehyde + NAD+ + H2O <=> 4-Aminobutanoate + NADH + H+ (R02549, EC 1.2.1.3). Catalysed by aldehyde dehydrogenase (NAD+): CA347_179, CA347_2201.
* 3,4-Dihydroxymandelaldehyde <=> 3,4-Dihydroxyphenylethyleneglycol. 3,4-Dihydroxyphenylethyleneglycol + NAD+ <=> 3,4-Dihydroxymandelaldehyde + NADH + H+ (R04880, EC 1.1.1.1). Catalysed by acetaldehyde dehydrogenase / alcohol dehydrogenase: CA347_159; alcohol dehydrogenase, propanol-preferring: adh.
* L-Glutamate 5-semialdehyde <=> L-Glutamate. L-Glutamate 5-semialdehyde + NAD+ + H2O <=> L-Glutamate + NADH + H+ (R00245, EC 1.2.1.88). Catalysed by 1-pyrroline-5-carboxylate dehydrogenase: CA347_2629.
* 3'-Phosphoadenylyl sulfate <=> Adenylyl sulfate. 3'-Phosphoadenylyl sulfate + H2O <=> Adenylyl sulfate + Orthophosphate (R00508, EC 3.1.3.7). Catalysed by bifunctional oligoribonuclease and PAP phosphatase NrnA: nrnA (CA347_1695).
* Galactitol <=> Galactitol 1-phosphate. Galactitol + Protein N(pi)-phospho-L-histidine <=> Galactitol 1-phosphate + Protein histidine (R05570, EC 2.7.1.200). Catalysed by galactitol PTS system EIIA component: CA347_252; galactitol PTS system EIIB component: CA347_253; galactitol PTS system EIIC component: CA347_254.
* Lactose <=> Lactose 6'-phosphate. Protein N(pi)-phospho-L-histidine + Lactose <=> Protein histidine + Lactose 6'-phosphate (R04393, EC 2.7.1.207). Catalysed by lactose PTS system EIIA component: lacF (CA347_2280); lactose PTS system EIICB component: lacE (CA347_2279).
* Lactose 6'-phosphate <=> D-Galactose 6-phosphate. Lactose 6'-phosphate + H2O <=> beta-D-Glucose + D-Galactose 6-phosphate (R03256, EC 3.2.1.85). Catalysed by 6-phospho-beta-galactosidase: lacG (CA347_2278).
* D-Galactose 6-phosphate <=> D-Tagatose 6-phosphate (R03240, EC 5.3.1.26). Catalysed by galactose-6-phosphate isomerase: lacB (CA347_2283), lacA (CA347_2284).
* Raffinose <=> Melibiose. Raffinose + H2O <=> Melibiose + D-Fructose (R02410, EC 3.2.1.26). Catalysed by beta-fructofuranosidase: CA347_2113.
* Stachyose <=> D-Gal alpha 1->6D-Gal alpha 1->6D-Glucose. Stachyose + H2O <=> D-Gal alpha 1->6D-Gal alpha 1->6D-Glucose + D-Fructose (R03635, EC 3.2.1.26). Catalysed by beta-fructofuranosidase: CA347_2113.
* sn-Glycerol 3-phosphate <=> Glycerone phosphate. sn-Glycerol 3-phosphate + NAD+ <=> Glycerone phosphate + NADH + H+ (R00842, EC 1.1.1.94). Catalysed by glycerol-3-phosphate dehydrogenase (NAD(P)+): CA347_1410.
* sn-Glycerol 3-phosphate <=> Glycerone phosphate. sn-Glycerol 3-phosphate + NADP+ <=> Glycerone phosphate + NADPH + H+ (R00844, EC 1.1.1.94). Catalysed by glycerol-3-phosphate dehydrogenase (NAD(P)+): CA347_1410.
* sn-Glycerol 3-phosphate <=> Glycerol. ATP + Glycerol <=> ADP + sn-Glycerol 3-phosphate (R00847, EC 2.7.1.30). Catalysed by glycerol kinase: glpK (CA347_1217).
* sn-Glycerol 3-phosphate <=> Glycerone phosphate. sn-Glycerol 3-phosphate + FAD <=> Glycerone phosphate + FADH2 (R00848, EC 1.1.5.3). Catalysed by glycerol-3-phosphate dehydrogenase: CA347_1218.
* sn-Glycerol 3-phosphate <=> 1-Acyl-sn-glycerol 3-phosphate. Acyl phosphate + sn-Glycerol 3-phosphate <=> 1-Acyl-sn-glycerol 3-phosphate + Orthophosphate (R12241, EC 2.3.1.275). Catalysed by acyl phosphate:glycerol-3-phosphate acyltransferase: plsY (CA347_1291).
* 1,2-Diacyl-sn-glycerol <=> Phosphatidate. ATP + 1,2-Diacyl-sn-glycerol <=> ADP + Phosphatidate (R02240, EC 2.7.1.107). Catalysed by diacylglycerol kinase (ATP): dagK (CA347_1985).
* 1,2-Diacyl-sn-glycerol <=> 3-D-Glucosyl-1,2-diacylglycerol. UDP-glucose + 1,2-Diacyl-sn-glycerol <=> UDP + 3-D-Glucosyl-1,2-diacylglycerol (R02689, EC 2.4.1.315). Catalysed by processive 1,2-diacylglycerol beta-glucosyltransferase: CA347_934.
* 3-D-Glucosyl-1,2-diacylglycerol <=> Diglucosyldiacylglycerol. 3-D-Glucosyl-1,2-diacylglycerol + UDP-glucose <=> Diglucosyldiacylglycerol + UDP (R04377, EC 2.4.1.315). Catalysed by processive 1,2-diacylglycerol beta-glucosyltransferase: CA347_934.
* Diglucosyldiacylglycerol <=> Glycerophosphoglycoglycerolipid. Phosphatidylglycerol + Diglucosyldiacylglycerol <=> 1,2-Diacyl-sn-glycerol + Glycerophosphoglycoglycerolipid (R05081, EC 2.7.8.20). Catalysed by lipoteichoic acid synthase: ltaS1 (CA347_735).
* alpha-Kojibiosyldiacylglycerol <=> Glycerophosphoglycoglycerolipid. Phosphatidylglycerol + alpha-Kojibiosyldiacylglycerol <=> 1,2-Diacyl-sn-glycerol + Glycerophosphoglycoglycerolipid (R10849, EC 2.7.8.20). Catalysed by lipoteichoic acid synthase: ltaS1.
* N-Acetyl-D-glucosamine 6-phosphate <=> D-Glucosamine 6-phosphate. N-Acetyl-D-glucosamine 6-phosphate + H2O <=> D-Glucosamine 6-phosphate + Acetate (R02059, EC 3.5.1.25). Catalysed by N-acetylglucosamine-6-phosphate deacetylase: nagA (CA347_717).
* N-Acetyl-D-glucosamine 6-phosphate <=> N-Acetyl-D-mannosamine 6-phosphate (R02087, EC 5.1.3.9). Catalysed by N-acylglucosamine-6-phosphate 2-epimerase: CA347_332.
* N-Acetyl-D-glucosamine 6-phosphate <=> N-Acetylmuramic acid 6-phosphate. (R)-Lactate + N-Acetyl-D-glucosamine 6-phosphate <=> N-Acetylmuramic acid 6-phosphate + H2O (R08555, EC 4.2.1.126). Catalysed by N-acetylmuramic acid 6-phosphate etherase: murQ (CA347_202).
* CDP-diacylglycerol <=> Phosphatidylglycerophosphate. CDP-diacylglycerol + sn-Glycerol 3-phosphate <=> CMP + Phosphatidylglycerophosphate (R01801, EC 2.7.8.5). Catalysed by CDP-diacylglycerol---glycerol-3-phosphate 3-phosphatidyltransferase: pgsA (CA347_1201).
* Phosphatidylglycerophosphate <=> Phosphatidylglycerol. Phosphatidylglycerophosphate + H2O <=> Phosphatidylglycerol + Orthophosphate (R02029, EC 3.1.3.27). Catalysed by phosphatidylglycerophosphatase: CA347_1593.
* Cardiolipin <=> Phosphatidylglycerol. 2 Phosphatidylglycerol <=> Cardiolipin + Glycerol (R07390, EC 2.7.8.-). Catalysed by cardiolipin synthase A/B: cls (CA347_1257), cls (CA347_2168).
* D-Glucose 6-phosphate <=> D-Glucose. ATP + D-Glucose <=> ADP + D-Glucose 6-phosphate (R00299, EC 2.7.1.2). Catalysed by glucokinase: CA347_1544.
* D-Glucose 6-phosphate <=> D-Fructose 6-phosphate (R00771, EC 5.3.1.9). Catalysed by glucose-6-phosphate isomerase: pgi.
* D-Ornithine <=> 5-Amino-2-oxopentanoic acid. D-Ornithine + 2-Oxo acid <=> 5-Amino-2-oxopentanoic acid + D-Amino acid (R02459, EC 2.6.1.21). Catalysed by D-alanine transaminase: dat.
* Glutathione <=> Cys-Gly. Glutathione + H2O <=> Cys-Gly + L-Glutamate (R00494, EC 3.4.19.13). Catalysed by gamma-glutamyltranspeptidase / glutathione hydrolase: ggt (CA347_211).
* Cys-Gly <=> Glycine + L-Cysteine. Cys-Gly + H2O <=> L-Cysteine + Glycine (R00899, EC 3.4.11.1). Catalysed by leucyl aminopeptidase: CA347_863.
* Glutathione <=> (5-L-Glutamyl)-L-amino acid. Glutathione + L-Amino acid <=> Cys-Gly + (5-L-Glutamyl)-L-amino acid (R01262, EC 2.3.2.2). Catalysed by gamma-glutamyltranspeptidase / glutathione hydrolase: ggt.
* R-S-Glutathione <=> R-S-Cysteinylglycine. R-S-Glutathione + H2O <=> R-S-Cysteinylglycine + L-Glutamate (R03916, EC 2.3.2.2). Catalysed by gamma-glutamyltranspeptidase / glutathione hydrolase: ggt.
* R-S-Cysteinylglycine <=> S-Substituted L-cysteine. R-S-Cysteinylglycine + H2O <=> S-Substituted L-cysteine + Glycine (R04951, EC 3.4.11.1). Catalysed by leucyl aminopeptidase: CA347_863.
* Nitroalkane <=> Nitrite. Ethylnitronate + Oxygen + Reduced FMN <=> Acetaldehyde + Nitrite + FMN + H2O (R00025, EC 1.13.12.16). Catalysed by nitronate monooxygenase: CA347_842.
* L-Asparagine <=> L-Aspartate. L-Asparagine + H2O <=> L-Aspartate + Ammonia (R00485, EC 3.5.1.1). Catalysed by L-asparaginase: CA347_1415.
* ITP <=> IMP. ITP + H2O <=> IMP + Diphosphate (R00720, EC 3.6.1.66). Catalysed by XTP/dITP diphosphohydrolase: rdgB.
* ITP <=> IDP. ATP + IDP <=> ADP + ITP (R00722, EC 2.7.4.6). Catalysed by nucleoside-diphosphate kinase: ndk.
* Ethanol <=> Acetaldehyde. Ethanol + NAD+ <=> Acetaldehyde + NADH + H+ (R00754, EC 1.1.1.1). Catalysed by acetaldehyde dehydrogenase / alcohol dehydrogenase: CA347_159; alcohol dehydrogenase, propanol-preferring: adh.
* D-Sorbitol <=> D-Fructose. D-Sorbitol + NAD+ <=> D-Fructose + NADH + H+ (R00875, EC 1.1.1.14). Catalysed by L-iditol 2-dehydrogenase: CA347_255, CA347_257.
* D-Ribose <=> D-Ribose 5-phosphate. ATP + D-Ribose <=> ADP + D-Ribose 5-phosphate (R01051, EC 2.7.1.15). Catalysed by ribokinase: rbsK (CA347_275).
* ADP-ribose <=> D-Ribose 5-phosphate. ADP-ribose + H2O <=> AMP + D-Ribose 5-phosphate (R01054, EC 3.6.1.13, 3.6.1.-). Catalysed by ADP-ribose diphosphatase: nudF (CA347_1496).
* Butanal <=> Butanoyl-CoA. Butanal + CoA + NAD+ <=> Butanoyl-CoA + NADH + H+ (R01172, EC 1.2.1.10). Catalysed by acetaldehyde dehydrogenase / alcohol dehydrogenase: CA347_159.
* 2-Oxosuccinamate <=> Oxaloacetate. 2-Oxosuccinamate + H2O <=> Oxaloacetate + Ammonia (R00348, EC 3.5.1.3). Catalysed by omega-amidase: CA347_2106.
* Acyl-[acyl-carrier protein] <=> trans-2,3-Dehydroacyl-[acyl-carrier protein]. Acyl-[acyl-carrier protein] + NADP+ <=> trans-2,3-Dehydroacyl-[acyl-carrier protein] + NADPH + H+ (R01404, EC 1.3.1.10). Catalysed by enoyl-[acyl-carrier protein] reductase I: fabI.
* Deoxycytidine <=> dCMP. ATP + Deoxycytidine <=> ADP + dCMP (R01666, EC 2.7.1.74). Catalysed by deoxyadenosine/deoxycytidine kinase: dck.
* (R)-S-Lactoylglutathione <=> (R)-Lactate. (R)-S-Lactoylglutathione + H2O <=> Glutathione + (R)-Lactate (R01736, EC 3.1.2.6). Catalysed by hydroxyacylglutathione hydrolase: CA347_1542, CA347_44.
* O-Acetyl-L-homoserine <=> L-Homoserine. Acetyl-CoA + L-Homoserine <=> CoA + O-Acetyl-L-homoserine (R01776, EC 2.3.1.31). Catalysed by homoserine O-acetyltransferase/O-succinyltransferase: CA347_12.
* O-Acetyl-L-homoserine <=> L-Homocysteine. O-Acetyl-L-homoserine + Thiosulfate + Thioredoxin + H+ <=> L-Homocysteine + Sulfite + Thioredoxin disulfide + Acetate (R02026). Catalysed by cystathionine gamma-synthase: metB.
* Imidazole-4-acetaldehyde <=> Imidazole-4-acetate. Imidazole-4-acetaldehyde + NAD+ + H2O <=> Imidazole-4-acetate + NADH + H+ (R04065, EC 1.2.1.3). Catalysed by aldehyde dehydrogenase (NAD+): CA347_179, CA347_2201.
* D-Mannitol 1-phosphate <=> D-Fructose 6-phosphate. D-Mannitol 1-phosphate + NAD+ <=> D-Fructose 6-phosphate + NADH + H+ (R00758, EC 1.1.1.17). Catalysed by mannitol-1-phosphate 5-dehydrogenase: mtlD (CA347_2234).
* Nicotinamide-beta-riboside <=> Nicotinamide. Nicotinamide-beta-riboside + Orthophosphate <=> Nicotinamide + alpha-D-Ribose 1-phosphate (R02294, EC 2.4.2.1). Catalysed by purine-nucleoside phosphorylase: deoD.
* Nicotinamide D-ribonucleotide <=> NAD+. ATP + Nicotinamide D-ribonucleotide <=> Diphosphate + NAD+ (R00137, EC 2.7.7.18). Catalysed by nicotinate-nucleotide adenylyltransferase: nadD.
* Deoxycytidine <=> Deoxyuridine. Deoxycytidine + H2O <=> Deoxyuridine + Ammonia (R02485, EC 3.5.4.5). Catalysed by cytidine deaminase: cdd.
* Deoxyuridine <=> dUMP. ATP + Deoxyuridine <=> ADP + dUMP (R02099, EC 2.7.1.21). Catalysed by thymidine kinase: tdk.
* Deoxyuridine <=> Uracil. Deoxyuridine + Orthophosphate <=> Uracil + 2-Deoxy-D-ribose 1-phosphate (R02484, EC 2.4.2.2, 2.4.2.1). Catalysed by pyrimidine-nucleoside phosphorylase: pdp; purine-nucleoside phosphorylase: deoD.
* Mannitol <=> D-Mannitol 1-phosphate. Protein N(pi)-phospho-L-histidine + Mannitol <=> Protein histidine + D-Mannitol 1-phosphate (R02704, EC 2.7.1.197). Catalysed by mannitol PTS system EIIA component: mtlF (CA347_2233); mannitol PTS system EIICBA or EIICB component: mtlA (CA347_2231).
* beta-D-Fructose 6-phosphate <=> alpha-D-Glucose 6-phosphate. alpha-D-Glucose 6-phosphate <=> beta-D-Fructose 6-phosphate (R02740, EC 5.3.1.9). Catalysed by glucose-6-phosphate isomerase: pgi.
* 2-Deoxy-D-ribose 1-phosphate <=> 2-Deoxy-D-ribose 5-phosphate (R02749, EC 5.4.2.7). Catalysed by phosphopentomutase: deoB.
* 2-Deoxy-D-ribose 5-phosphate <=> D-Glyceraldehyde 3-phosphate. 2-Deoxy-D-ribose 5-phosphate <=> D-Glyceraldehyde 3-phosphate + Acetaldehyde (R01066, EC 4.1.2.4). Catalysed by deoxyribose-phosphate aldolase: deoC (CA347_150), deoC (CA347_2217).
* 2-Deoxy-D-ribose 5-phosphate <=> Deoxyribose. 2-Deoxy-D-ribose 5-phosphate + ADP <=> Deoxyribose + ATP (R02750, EC 2.7.1.15). Catalysed by ribokinase: rbsK.
* 3-Oxoacyl-[acyl-carrier protein] <=> (3R)-3-Hydroxyacyl-[acyl-carrier protein]. (3R)-3-Hydroxyacyl-[acyl-carrier protein] + NADP+ <=> 3-Oxoacyl-[acyl-carrier protein] + NADPH + H+ (R02767, EC 1.1.1.100). Catalysed by 3-oxoacyl-[acyl-carrier protein] reductase: fabG, CA347_1198.
* (3R)-3-Hydroxyacyl-[acyl-carrier protein] <=> trans-2,3-Dehydroacyl-[acyl-carrier protein]. (3R)-3-Hydroxyacyl-[acyl-carrier protein] <=> trans-2,3-Dehydroacyl-[acyl-carrier protein] + H2O (R10208, EC 4.2.1.59). Catalysed by 3-hydroxyacyl-[acyl-carrier-protein] dehydratase: fabZ.
* UDP-N-acetylmuramoyl-L-alanine <=> UDP-N-acetylmuramoyl-L-alanyl-D-glutamate. ATP + UDP-N-acetylmuramoyl-L-alanine + D-Glutamate <=> ADP + Orthophosphate + UDP-N-acetylmuramoyl-L-alanyl-D-glutamate (R02783, EC 6.3.2.9). Catalysed by UDP-N-acetylmuramoylalanine--D-glutamate ligase: murD (CA347_1098).
* UDP-N-acetylmuramoyl-L-alanyl-D-glutamate <=> UDP-N-acetylmuramoyl-L-alanyl-gamma-D-glutamyl-L-lysine. ATP + UDP-N-acetylmuramoyl-L-alanyl-D-glutamate + L-Lysine <=> ADP + Orthophosphate + UDP-N-acetylmuramoyl-L-alanyl-gamma-D-glutamyl-L-lysine (R02786, EC 6.3.2.7). Catalysed by UDP-N-acetylmuramoyl-L-alanyl-D-glutamate-L-lysine ligase: murE (CA347_935).
* UDP-N-acetylmuramoyl-L-alanyl-gamma-D-glutamyl-L-lysine <=> UDPMurNAc(oyl-L-Ala-D-gamma-Glu-L-Lys-D-Ala-D-Ala). ATP + UDP-N-acetylmuramoyl-L-alanyl-gamma-D-glutamyl-L-lysine + D-Alanyl-D-alanine <=> ADP + Orthophosphate + UDPMurNAc(oyl-L-Ala-D-gamma-Glu-L-Lys-D-Ala-D-Ala) (R04573, EC 6.3.2.10). Catalysed by UDP-N-acetylmuramoyl-tripeptide--D-alanyl-D-alanine ligase: murF.
* UDPMurNAc(oyl-L-Ala-D-gamma-Glu-L-Lys-D-Ala-D-Ala) <=> MurAc(oyl-L-Ala-D-gamma-Glu-L-Lys-D-Ala-D-Ala)-diphospho-undecaprenol. UDPMurNAc(oyl-L-Ala-D-gamma-Glu-L-Lys-D-Ala-D-Ala) + di-trans,poly-cis-Undecaprenyl phosphate <=> UMP + MurAc(oyl-L-Ala-D-gamma-Glu-L-Lys-D-Ala-D-Ala)-diphospho-undecaprenol (R05629, EC 2.7.8.13). Catalysed by phospho-N-acetylmuramoyl-pentapeptide-transferase: mraY.
* MurAc(oyl-L-Ala-D-gamma-Glu-L-Lys-D-Ala-D-Ala)-diphospho-undecaprenol <=> Undecaprenyl-diphospho-N-acetylmuramoyl-(N-acetylglucosamine)-L-alanyl-gamma-D-glutamyl-L-lysyl-D-alanyl-D-alanine. MurAc(oyl-L-Ala-D-gamma-Glu-L-Lys-D-Ala-D-Ala)-diphospho-undecaprenol + UDP-N-acetyl-alpha-D-glucosamine <=> Undecaprenyl-diphospho-N-acetylmuramoyl-(N-acetylglucosamine)-L-alanyl-gamma-D-glutamyl-L-lysyl-D-alanyl-D-alanine + UDP (R05662, EC 2.4.1.227). Catalysed by UDP-N-acetylglucosamine--N-acetylmuramyl-(pentapeptide) pyrophosphoryl-undecaprenol N-acetylglucosamine transferase: murG.
* Undecaprenyl-diphospho-N-acetylmuramoyl-(N-acetylglucosamine)-L-alanyl-gamma-D-glutamyl-L-lysyl-D-alanyl-D-alanine <=> Undecaprenyl-diphospho-N-acetylmuramoyl-(N-acetylglucosamine)-L-alanyl-D-isoglutaminyl-L-lysyl-D-alanyl-D-alanine. ATP + Undecaprenyl-diphospho-N-acetylmuramoyl-(N-acetylglucosamine)-L-alanyl-gamma-D-glutamyl-L-lysyl-D-alanyl-D-alanine + Ammonia <=> ADP + Orthophosphate + Undecaprenyl-diphospho-N-acetylmuramoyl-(N-acetylglucosamine)-L-alanyl-D-isoglutaminyl-L-lysyl-D-alanyl-D-alanine (R05030, EC 6.3.5.13). Catalysed by lipid II isoglutaminyl synthase (glutamine-hydrolysing): CA347_1978; lipid II isoglutaminyl synthase (glutamine-hydrolysing): CA347_1979.
* Undecaprenyl-diphospho-N-acetylmuramoyl-(N-acetylglucosamine)-L-alanyl-D-isoglutaminyl-L-lysyl-D-alanyl-D-alanine <=> Undecaprenyl-diphospho-N-acetylmuramoyl-(N-acetylglucosamine)-L-alanyl-D-isoglutaminyl-L-lysyl-(glycyl)-D-alanyl-D-alanine. Glycyl-tRNA(Gly) + Undecaprenyl-diphospho-N-acetylmuramoyl-(N-acetylglucosamine)-L-alanyl-D-isoglutaminyl-L-lysyl-D-alanyl-D-alanine <=> tRNA(Gly) + Undecaprenyl-diphospho-N-acetylmuramoyl-(N-acetylglucosamine)-L-alanyl-D-isoglutaminyl-L-lysyl-(glycyl)-D-alanyl-D-alanine (R08776, EC 2.3.2.16). Catalysed by peptidoglycan pentaglycine glycine transferase (the first glycine): femX (CA347_2342).
* Undecaprenyl-diphospho-N-acetylmuramoyl-(N-acetylglucosamine)-L-alanyl-D-isoglutaminyl-L-lysyl-(glycyl)-D-alanyl-D-alanine <=> Undecaprenyl-diphospho-N-acetylmuramoyl-(N-acetylglucosamine)-L-alanyl-D-isoglutaminyl-L-lysyl-(glycyl)3-D-alanyl-D-alanine. 2 Glycyl-tRNA(Gly) + Undecaprenyl-diphospho-N-acetylmuramoyl-(N-acetylglucosamine)-L-alanyl-D-isoglutaminyl-L-lysyl-(glycyl)-D-alanyl-D-alanine <=> 2 tRNA(Gly) + Undecaprenyl-diphospho-N-acetylmuramoyl-(N-acetylglucosamine)-L-alanyl-D-isoglutaminyl-L-lysyl-(glycyl)3-D-alanyl-D-alanine (R08777, EC 2.3.2.17). Catalysed by peptidoglycan pentaglycine glycine transferase (the second and third glycine): femA (CA347_1311).
* Undecaprenyl-diphospho-N-acetylmuramoyl-(N-acetylglucosamine)-L-alanyl-D-isoglutaminyl-L-lysyl-(glycyl)3-D-alanyl-D-alanine <=> Undecaprenyl-diphospho-N-acetylmuramoyl-(N-acetylglucosamine)-L-alanyl-D-isoglutaminyl-L-lysyl-(glycyl)5-D-alanyl-D-alanine. 2 Glycyl-tRNA(Gly) + Undecaprenyl-diphospho-N-acetylmuramoyl-(N-acetylglucosamine)-L-alanyl-D-isoglutaminyl-L-lysyl-(glycyl)3-D-alanyl-D-alanine <=> 2 tRNA(Gly) + Undecaprenyl-diphospho-N-acetylmuramoyl-(N-acetylglucosamine)-L-alanyl-D-isoglutaminyl-L-lysyl-(glycyl)5-D-alanyl-D-alanine (R08778, EC 2.3.2.18). Catalysed by peptidoglycan pentaglycine glycine transferase (the fourth and fifth glycine): femB (CA347_1312).
* XTP <=> Xanthosine 5'-phosphate. XTP + H2O <=> Xanthosine 5'-phosphate + Diphosphate (R02720, EC 3.6.1.66). Catalysed by XTP/dITP diphosphohydrolase: rdgB.
* Pantetheine <=> Pantetheine 4'-phosphate. ATP + Pantetheine <=> ADP + Pantetheine 4'-phosphate (R02971, EC 2.7.1.33). Catalysed by type II pantothenate kinase: coaA.
* 3-Mercaptolactate <=> Mercaptopyruvate. 3-Mercaptolactate + NAD+ <=> Mercaptopyruvate + NADH + H+ (R03104, EC 1.1.1.27). Catalysed by L-lactate dehydrogenase: CA347_247, CA347_2678.
* UDP-N-acetylmuramoyl-L-alanine <=> UDP-N-acetylmuramate. ATP + UDP-N-acetylmuramate + L-Alanine <=> ADP + Orthophosphate + UDP-N-acetylmuramoyl-L-alanine (R03193, EC 6.3.2.8). Catalysed by UDP-N-acetylmuramate--alanine ligase: murC (CA347_1730).
* O-Acetyl-L-homoserine <=> L-Cystathionine. O-Acetyl-L-homoserine + L-Cysteine <=> L-Cystathionine + Acetate (R03217, EC 2.5.1.48). Catalysed by cystathionine gamma-synthase: metB.
* 4-Trimethylammoniobutanal <=> 4-Trimethylammoniobutanoate. 4-Trimethylammoniobutanal + NAD+ + H2O <=> 4-Trimethylammoniobutanoate + NADH + H+ (R03283, EC 1.2.1.3). Catalysed by aldehyde dehydrogenase (NAD+): CA347_179, CA347_2201.
* 2',3'-Cyclic AMP <=> 3'-AMP. 2',3'-Cyclic AMP + H2O <=> 3'-AMP (R03537, EC 3.1.4.16). Catalysed by 2',3'-cyclic-nucleotide 2'-phosphodiesterase / 3'-nucleotidase: CA347_157; 2',3'-cyclic-nucleotide 2'-phosphodiesterase: CA347_1206.
* 3'-AMP <=> Adenosine. 3'-AMP + H2O <=> Adenosine + Orthophosphate (R01562, EC 3.1.3.6). Catalysed by 2',3'-cyclic-nucleotide 2'-phosphodiesterase / 3'-nucleotidase: CA347_157.
* 2',3'-Cyclic UMP <=> 3'-UMP. 2',3'-Cyclic UMP + H2O <=> 3'-UMP (R03538, EC 3.1.4.16). Catalysed by 2',3'-cyclic-nucleotide 2'-phosphodiesterase / 3'-nucleotidase: CA347_157; 2',3'-cyclic-nucleotide 2'-phosphodiesterase: CA347_1206.
* 3'-UMP <=> Uridine. 3'-UMP + H2O <=> Uridine + Orthophosphate (R01877, EC 3.1.3.6). Catalysed by 2',3'-cyclic-nucleotide 2'-phosphodiesterase / 3'-nucleotidase: CA347_157.
* Carbamate <=> Carbamoyl phosphate. ATP + Carbamate <=> ADP + Carbamoyl phosphate (R01395, EC 2.7.2.2, 6.3.5.5). Catalysed by carbamate kinase: arcC; carbamoyl-phosphate synthase large subunit: carB; carbamoyl-phosphate synthase small subunit: carA.
* L-Selenocysteine <=> L-Alanine + Hydrogen selenide. L-Selenocysteine + Reduced acceptor <=> Hydrogen selenide + L-Alanine + Acceptor (R03599, EC 4.4.1.16). Catalysed by cysteine desulfurase / selenocysteine lyase: CA347_837.
* Glutaminyl-tRNA <=> L-Glutamyl-tRNA(Gln). Glutaminyl-tRNA + L-Glutamate + Orthophosphate + ADP <=> L-Glutamyl-tRNA(Gln) + L-Glutamine + ATP + H2O (R03905, EC 6.3.5.7). Catalysed by aspartyl-tRNA(Asn)/glutamyl-tRNA(Gln) amidotransferase subunit A: gatA (CA347_1988); aspartyl-tRNA(Asn)/glutamyl-tRNA(Gln) amidotransferase subunit B: gatB (CA347_1987); aspartyl-tRNA(Asn)/glutamyl-tRNA(Gln) amidotransferase subunit C: gatC (CA347_1989).
* L-Glutamyl-tRNA(Gln) <=> L-Glutamate. ATP + L-Glutamate + tRNA(Gln) <=> AMP + Diphosphate + L-Glutamyl-tRNA(Gln) (R03651, EC 6.1.1.24). Catalysed by nondiscriminating glutamyl-tRNA synthetase: gltX.
* 2',3'-Cyclic CMP <=> 3'-CMP. 2',3'-Cyclic CMP + H2O <=> 3'-CMP (R03929, EC 3.1.4.16). Catalysed by 2',3'-cyclic-nucleotide 2'-phosphodiesterase / 3'-nucleotidase: CA347_157; 2',3'-cyclic-nucleotide 2'-phosphodiesterase: CA347_1206.
* 3'-CMP <=> Cytidine. 3'-CMP + H2O <=> Cytidine + Orthophosphate (R02370, EC 3.1.3.6). Catalysed by 2',3'-cyclic-nucleotide 2'-phosphodiesterase / 3'-nucleotidase: CA347_157.
* O-1-Alk-1-enyl-2-acyl-sn-glycero-3-phosphoethanolamine <=> 1-Alkenyl-2-acylglycerol. O-1-Alk-1-enyl-2-acyl-sn-glycero-3-phosphoethanolamine + H2O <=> 1-Alkenyl-2-acylglycerol + Ethanolamine phosphate (R07381, EC 3.1.4.3). Catalysed by phospholipase C: sph.
* 5-Hydroxyindoleacetaldehyde <=> 5-Hydroxyindoleacetate. 5-Hydroxyindoleacetaldehyde + NAD+ + H2O <=> 5-Hydroxyindoleacetate + H+ + NADH (R04903, EC 1.2.1.3). Catalysed by aldehyde dehydrogenase (NAD+): CA347_179, CA347_2201.
* L-Selenocysteine <=> L-Selenocystathionine. O-Phosphorylhomoserine + L-Selenocysteine <=> L-Selenocystathionine + Orthophosphate (R04944, EC 2.5.1.48). Catalysed by cystathionine gamma-synthase: metB.
* L-Selenocystathionine <=> Selenohomocysteine. L-Selenocystathionine + H2O <=> Selenohomocysteine + Ammonia + Pyruvate (R04941, EC 4.4.1.13). Catalysed by cysteine-S-conjugate beta-lyase: CA347_372.
* Selenohomocysteine <=> L-Selenomethionine. Selenohomocysteine + 5-Methyltetrahydropteroyltri-L-glutamate <=> L-Selenomethionine + Tetrahydropteroyltri-L-glutamate (R09365, EC 2.1.1.13, 2.1.1.14). Catalysed by 5-methyltetrahydropteroyltriglutamate--homocysteine methyltransferase: metE; methionine synthase / methylenetetrahydrofolate reductase (NADH): CA347_370.
* L-Selenomethionine <=> Selenomethionyl-tRNA(Met). ATP + L-Selenomethionine + tRNA(Met) <=> AMP + Diphosphate + Selenomethionyl-tRNA(Met) (R04773, EC 6.1.1.10). Catalysed by methionyl-tRNA synthetase: metG (CA347_490).
* L-Selenocysteine <=> L-Selenocystathionine. O-Succinyl-L-homoserine + L-Selenocysteine <=> L-Selenocystathionine + Succinate (R04946, EC 2.5.1.48). Catalysed by cystathionine gamma-synthase: metB.
* 2',3'-Cyclic GMP <=> Guanosine 3'-phosphate. 2',3'-Cyclic GMP + H2O <=> Guanosine 3'-phosphate (R05135, EC 3.1.4.16). Catalysed by 2',3'-cyclic-nucleotide 2'-phosphodiesterase / 3'-nucleotidase: CA347_157; 2',3'-cyclic-nucleotide 2'-phosphodiesterase: CA347_1206.
* Guanosine 3'-phosphate <=> Guanosine. Guanosine 3'-phosphate + H2O <=> Guanosine + Orthophosphate (R02148, EC 3.1.3.6). Catalysed by 2',3'-cyclic-nucleotide 2'-phosphodiesterase / 3'-nucleotidase: CA347_157.
* trans-3-Chloroacrylic acid <=> trans-3-Chloroallyl aldehyde. trans-3-Chloroallyl aldehyde + H2O <=> trans-3-Chloroacrylic acid + 2 H+ (R05237, EC 1.2.1.3). Catalysed by aldehyde dehydrogenase (NAD+): CA347_179, CA347_2201.
* trans-3-Chloroallyl aldehyde <=> trans-3-Chloro-2-propene-1-ol. trans-3-Chloro-2-propene-1-ol + NAD+ <=> trans-3-Chloroallyl aldehyde + NADH + H+ (R05233, EC 1.1.1.1). Catalysed by acetaldehyde dehydrogenase / alcohol dehydrogenase: CA347_159; alcohol dehydrogenase, propanol-preferring: adh.
* cis-3-Chloroacrylic acid <=> cis-3-Chloroallyl aldehyde. cis-3-Chloroallyl aldehyde + H2O <=> cis-3-Chloroacrylic acid + 2 H+ (R05238, EC 1.2.1.3). Catalysed by aldehyde dehydrogenase (NAD+): CA347_179, CA347_2201.
* cis-3-Chloroallyl aldehyde <=> cis-3-Chloro-2-propene-1-ol. cis-3-Chloro-2-propene-1-ol + NAD+ <=> cis-3-Chloroallyl aldehyde + NADH + H+ (R05234, EC 1.1.1.1). Catalysed by acetaldehyde dehydrogenase / alcohol dehydrogenase: CA347_159; alcohol dehydrogenase, propanol-preferring: adh.
* Chloroacetic acid <=> Chloroacetaldehyde. Chloroacetaldehyde + NAD+ + H2O <=> Chloroacetic acid + NADH + H+ (R05286, EC 1.2.1.3). Catalysed by aldehyde dehydrogenase (NAD+): CA347_179, CA347_2201.
* 4-Chlorocatechol <=> 5-Chloro-2-hydroxymuconic semialdehyde. 4-Chlorocatechol + Oxygen <=> 5-Chloro-2-hydroxymuconic semialdehyde (R05406, EC 1.13.11.2). Catalysed by catechol 2,3-dioxygenase: CA347_1110, CA347_2596.
* L-Allothreonine <=> Glycine. L-Allothreonine <=> Glycine + Acetaldehyde (R06171, EC 4.1.2.48). Catalysed by threonine aldolase: CA347_1255.
* (R)-Lipoate <=> Lipoyl-AMP. ATP + (R)-Lipoate <=> Diphosphate + Lipoyl-AMP (R07770, EC 6.3.1.20). Catalysed by lipoate---protein ligase: CA347_341, lplJ.
* (S)-2-Aminobutanoate <=> 2-Oxobutanoate. (S)-2-Aminobutanoate + 2-Oxoglutarate <=> 2-Oxobutanoate + L-Glutamate (R10991, EC 2.6.1.42). Catalysed by branched-chain amino acid aminotransferase: ilvE.
* (R)-Lipoate <=> Enzyme N6-(lipoyl)lysine. ATP + (R)-Lipoate + [Lipoyl-carrier protein]-L-lysine <=> Protein N6-(lipoyl)lysine + AMP + Diphosphate (R11143, EC 6.3.1.20). Catalysed by lipoate---protein ligase: CA347_341, lplJ.
* Acyl-[acyl-carrier protein] <=> Acyl phosphate. Acyl-[acyl-carrier protein] + Orthophosphate <=> Acyl phosphate + Acyl-carrier protein (R12240, EC 2.3.1.274). Catalysed by phosphate acyltransferase: plsX (CA347_1145).
* (R)-Lipoate <=> Lipoylprotein. ATP + (R)-Lipoate + Glycine cleavage system H <=> Lipoylprotein + AMP + Diphosphate (R12433, EC 6.3.1.20). Catalysed by lipoate---protein ligase: CA347_341, lplJ.
* Dihydrolipoate <=> Dihydrolipoyl-AMP. ATP + Dihydrolipoate <=> Dihydrolipoyl-AMP + Diphosphate (R12434). Catalysed by lipoate---protein ligase: CA347_341, lplJ.
* Acyl-[acyl-carrier protein] + Malonyl-[acyl-carrier protein] <=> 3-Oxoacyl-[acyl-carrier protein] + CO2 + Acyl-carrier protein (R02768, EC 2.3.1.179). Catalysed by 3-oxoacyl-[acyl-carrier-protein] synthase II: fabF.

Other genes on the map
* atpB (CA347_2188): ATP synthase F0, A subunit [K02108]
* atpF (CA347_2186): ATP synthase F0, B subunit [K02109]
* atpE (CA347_2187): ATP synthase F0, C subunit [K02110]
* atpA (CA347_2184): ATP synthase F1, alpha subunit [K02111; EC 7.1.2.2, 7.2.2.1]
* atpD (CA347_2182): ATP synthase F1, beta subunit [K02112; EC 7.1.2.2, 7.2.2.1]
* atpH (CA347_2185): ATP synthase F1, delta subunit [K02113]
* atpC (CA347_2181): ATP synthase F1, epsilon subunit [K02114]
* atpG (CA347_2183): ATP synthase F1, gamma subunit [K02115]
* mecA (CA347_39): penicillin-binding protein 2' [K02545; EC 3.4.16.4]
* nagB (CA347_585): glucosamine-6-phosphate deaminase [K02564; EC 3.5.99.6]
* CA347_859: NADH:quinone reductase (non-electrogenic) [K03885; EC 1.6.5.9]
* CA347_862: NADH:quinone reductase (non-electrogenic) [K03885; EC 1.6.5.9]
* mgt (CA347_1894): monofunctional glycosyltransferase [K04478; EC 2.4.99.28]
* CA347_1387: penicillin-binding protein 1A [K05366; EC 2.4.99.28, 3.4.16.4]
* pdp4 (CA347_656): penicillin binding protein 4 [K07258; EC 3.4.16.4]
* CA347_2635: L-glutamine---4-(methylsulfanyl)-2-oxobutanoate aminotransferase [K08969; EC 2.6.1.117]
* CA347_1720: monofunctional glycosyltransferase [K12551; EC 2.4.99.28]
* CA347_1096: penicillin-binding protein 1 [K12552; EC 3.4.-.-]
* CA347_1548: penicillin-binding protein 3 [K12553; EC 3.4.-.-]
* CA347_723: thiosulfate dehydrogenase (quinone) large subunit [K16937; EC 1.8.5.2]

Name of this pathway: Metabolic pathways - Staphylococcus aureus CA-347 (MRSA)
KEGG pathway sauc01100

Modules complete in this genome
* Valine/isoleucine biosynthesis, pyruvate => valine / 2-oxobutanoate => isoleucine (M00019)
* Cysteine biosynthesis, serine => cysteine (M00021)
* Shikimate pathway, phosphoenolpyruvate + erythrose-4P => chorismate (M00022)
* Tryptophan biosynthesis, chorismate => tryptophan (M00023)
* Riboflavin biosynthesis, plants and bacteria, GTP => riboflavin/FMN/FAD (M00125)
* Tetrahydrofolate biosynthesis, GTP => THF (M00126)
* C10-C20 isoprenoid biosynthesis, bacteria (M00364)
* De novo purine biosynthesis, PRPP + glutamine => IMP (M00048)
* Adenine ribonucleotide biosynthesis, IMP => ADP,ATP (M00049)
* Guanine ribonucleotide biosynthesis, IMP => GDP,GTP (M00050)
* Pyrimidine ribonucleotide biosynthesis, UMP => UDP/UTP,CDP/CTP (M00052)
* Deoxyribonucleotide biosynthesis, ADP/GDP/CDP/UDP => dATP/dGTP/dCTP/dUTP (M00053)
* beta-Oxidation, acyl-CoA synthesis (M00086)
* C1-unit interconversion, prokaryotes (M00140)
* Formaldehyde assimilation, ribulose monophosphate pathway (M00345)
* Histidine degradation, histidine => N-formiminoglutamate => glutamate (M00045)
* Citrate cycle, first carbon oxidation, oxaloacetate => 2-oxoglutarate (M00010)
* Citrate cycle, second carbon oxidation, 2-oxoglutarate => oxaloacetate (M00011)
* Glycolysis, core module involving three-carbon compounds (M00002)
* Gluconeogenesis, oxaloacetate => fructose-6P (M00003)
* Pentose phosphate pathway (Pentose phosphate cycle) (M00004)
* PRPP biosynthesis, ribose-5P => PRPP (M00005)
* Pentose phosphate pathway, oxidative phase, glucose-6P => ribulose-5P (M00006)
* Glycolysis (Embden-Meyerhof pathway), glucose => pyruvate (M00001)
* Menaquinone biosynthesis, chorismate (+ polyprenyl-PP) => menaquinol (M00116)
* Pantothenate biosynthesis, valine/L-aspartate => pantothenate (M00119)
* Pentose phosphate pathway, non-oxidative phase, fructose-6P => ribose-5P (M00007)
* Citrate cycle (TCA cycle, Krebs cycle) (M00009)
* Methionine biosynthesis, aspartate => homoserine => methionine (M00017)
* Threonine biosynthesis, aspartate => homoserine => threonine (M00018)
* Coenzyme A biosynthesis, pantothenate => CoA (M00120)
* Biotin biosynthesis, pimeloyl-ACP/CoA => biotin (M00123)
* UDP-Glc biosynthesis, Glc => UDP-Glc (M00549)
* Betaine biosynthesis, choline => betaine (M00555)
* Glycine cleavage system (M00621)
* Cytochrome aa3-600 menaquinol oxidase (M00416)
* Isoleucine biosynthesis, threonine => 2-oxobutanoate => isoleucine (M00570)
* F-type ATPase, prokaryotes and chloroplasts (M00157)
* Biotin biosynthesis, BioW pathway, pimelate => pimeloyl-CoA => biotin (M00577)
* Phosphate acetyltransferase-acetate kinase pathway, acetyl-CoA => acetate (M00579)
* Pentose phosphate pathway, archaea, fructose-6P => ribose-5P (M00580)
* Leucine biosynthesis, 2-oxoisovalerate => 2-oxoisocaproate (M00432)
* Fatty acid biosynthesis, initiation (M00082)
* Fatty acid biosynthesis, elongation (M00083)
* Pyruvate oxidation, pyruvate => acetyl-CoA (M00307)
* Arginine biosynthesis, ornithine => arginine (M00844)
* Staphyloferrin B biosynthesis, L-serine => staphyloferrin B (M00875)
* Staphyloferrin A biosynthesis, L-ornithine => staphyloferrin A (M00876)
* Lipoic acid biosynthesis, animals and bacteria, octanoyl-ACP => dihydrolipoyl-H => dihydrolipoyl-E2 (M00883)
* Molybdenum cofactor biosynthesis, GTP => molybdenum cofactor (M00880)
* Pyrimidine deoxyribonucleotide biosynthesis, UDP => dTTP (M00938)
* UDP-L-FucNAc biosynthesis, UDP-GlcNAc => UDP-L-FucNAc (M00923)
* Staphylopine biosynthesis, L-histidine => staphylopine (M00949)
* Proline degradation, proline => glutamate (M00970)
* Proline metabolism (M00972)
* Heme biosynthesis, bacteria, glutamyl-tRNA => coproporphyrin III => heme (M00926)
* UDP-GlcNAc biosynthesis, prokaryotes, Fru-6P => UDP-GlcNAc (M00909)
* Pyridoxal phosphate biosynthesis, R5P + glyceraldehyde-3P + glutamine => pyridoxal-P (M00916)
* Thiamine salvage pathway, HMP/HET => TMP (M00899)
* UDP-MurNAc biosynthesis, Fru-6P => UDP-MurNAc (M00995)
* PreQ1 biosynthesis, GTP => 7-Aminomethyl-7-deazaguanine (M00988)
* UDP-ManNAcA biosynthesis, UDP-GlcNAc => UDP-ManNAcA (M01014)
* Staphyloxanthin biosynthesis, bacteria, farnesyl-PP => staphyloxanthin (M01038)
